beta-Lactam resistance - Listeria monocytogenes CFSAN006122
KEGG pathway lmv01501
Organism: Listeria monocytogenes CFSAN006122 (Prokaryotes > Bacteria > Bacilli > Listeria)
The steps and any description are KEGG's general ones. This genome's genes are matched to them by orthology.
Class: Human Diseases > Drug resistance: antimicrobial

[Interactions and regulation (reference wiring, genes placed by orthology)]
- beta-Lactam antibiotics inhibits Y193_06095 [mrcA], Y193_04340 [pbp2A] and Y193_01860 [abcA].
- beta-Lactam antibiotics indirectly activates Y193_04505 [oppA] group (Y193_04505 [oppA], Y193_04510 [oppB], Y193_04515 [oppC], Y193_04520 [oppD], Y193_04525 [oppF]).

[Genes]
- Y193_04505: peptide ABC transporter substrate-binding protein [K15580]
- Y193_04510: ABC transporter permease subunit [K15581]
- Y193_04515: ABC transporter permease subunit [K15582]
- Y193_04520: ATP-binding cassette domain-containing protein [K15583]
- Y193_04525: ATP-binding cassette domain-containing protein [K10823]
- Y193_01860: ATP-binding cassette domain-containing protein [K18104; EC 7.6.2.2]
- Y193_06095: PBP1A family penicillin-binding protein [K05366; EC 2.4.99.28, 3.4.16.4]
- Y193_04340: PBP1A family penicillin-binding protein [K12555; EC 2.4.99.28, 3.4.16.4]
